uh1_transposed_filled_constrained (YahyaFarooqi/AntiGEM): Lipids
Organism: Bacillus subtilis subsp. subtilis str. 168
28 reactions and 21 genes.
The model file names no subsystems; reactions are grouped by the subsystem or pathway that their identifiers have in BiGG, VMH, KEGG or MetaCyc, so a group may be only a fragment of its pathway.

1. Acetyl CoA C acyltransferase  decanoyl CoA, EC 2.3.1.16
   Acetyl-CoA + Decanoyl CoA <=> 3-Oxododecanoyl-CoA + CoA  (cytosol)
   Genes: fadA

2. Acetyl CoA C acyltransferase  dodecanoyl CoA
   Acetyl-CoA + Dodecanoyl CoA n C120CoA <=> 3-Oxotetradecanoyl-CoA + CoA  (cytosol)
   Genes: fadA

3. 3 hydroxyacyl CoA dehydrogenase  acetoacetyl CoA, EC 1.1.1.35
   Acetoacetyl-CoA + H+ + NADH <=> S 3 Hydroxybutyryl CoA + NAD+  (cytosol)
   Genes: fadN or mmgB

4. 3 hydroxyacyl CoA dehydratase  3 hydroxybutanoyl CoA, EC 4.2.1.150, 4.2.1.17, 4.2.1.55
   S 3 Hydroxybutyryl CoA <=> Crotonoyl-CoA + H2O  (cytosol)
   Genes: ldeF or fadB

5. Enoyl CoA hydratase  bacterial, EC 4.2.1.17
   2-Methylprop-2-enoyl-CoA + H2O + H+ <=> S 3 Hydroxyisobutyryl CoA  (cytosol)
   Genes: ldeF or fadB

6. 3 hydroxyacyl CoA dehydratase  3 hydroxydodecanoyl CoA, EC 4.2.1.17, 4.2.1.74
   (S)-3-Hydroxydodecanoyl-CoA <=> H2O + Trans Dodec 2 enoyl CoA  (cytosol)
   Genes: fadB or ldeF

7. Acyl CoA dehydrogenase  dodecanoyl CoA
   Dodecanoyl CoA n C120CoA + NAD+ <=> H+ + NADH + Trans Dodec 2 enoyl CoA  (cytosol)
   Genes: mmgC or acdA

8. Fatty acid  CoA ligase  Iso C140
   ATP + CoA + Fatty acid (Iso-C14:0) <=> AMP + Iso C140 CoA + Diphosphate  (cytosol)
   Genes: ldeI or yhfT or lcfA or lcfB

9. 1 acylglycerol 3 phosphate O acyltransferase
   0.01 1 Acyl sn glycerol 3 phsophate + 0.07 Iso C170 CoA + 0.17 Anteiso C170 CoA + 0.01 Iso C140 CoA + 0.2 Iso C150 CoA + 0.34 Anteiso C150 CoA + 0.05 Iso C160 CoA + 0.1 Palmitoyl-CoA (n-C16:0CoA) + 0.03 Stearyl CoA n C180CoA + 0.03 Tetradecanoyl-CoA (n-C14:0CoA) <=> 0.01 1 2 diacyl sn glycerol 3 phosphate + CoA  (cytosol)
   Genes: plsC

10. Phosphatidic acid phosphatase
   0.01 1 2 diacyl sn glycerol 3 phosphate + H2O => 0.01 1 2 diacylglycerol + Phosphate  (cytosol)

11. UDP glucosyltransferase  monoglucosyl
   0.01 1 2 diacylglycerol + UDPglucose => H+ + 0.01 Monoglucosyl 1 2 diacylglycerol + UDP  (cytosol)
   Genes: ugtP

12. UDP glucosyltransferase  triglucosyl
   0.01 1 2 diacylglycerol + 3 UDPglucose => 3 H+ + 0.01 Triglucosyl 1 2 diacylglycerol + 3 UDP  (cytosol)
   Genes: ugtP

13. UDP glucosyltransferase  diglucosyl
   0.01 1 2 diacylglycerol + 2 UDPglucose => 0.01 Diglucosyl 1 2 diacylglycerol + 2 H+ + 2 UDP  (cytosol)
   Genes: ugtP

14. Phosphatidate cytidylyltransferase
   0.01 1 2 diacyl sn glycerol 3 phosphate + CTP + H+ => 0.01 CDPdiacylglycerol B subtilis + Diphosphate  (cytosol)
   Genes: cdsA

15. CDPdiacylglycerolsn glycerol 3 phosphate 3 phosphatidyltransferase
   0.01 CDPdiacylglycerol B subtilis + Glycerol 3-phosphate => CMP + H+ + 0.01 Phosphatidylglycerophosphate B subtilis  (cytosol)
   Genes: pgsA

16. Phosphatidylglycerophosphate phosphohydrolase
   H2O + 0.01 Phosphatidylglycerophosphate B subtilis => 0.01 Phosphatidylglycerol B subtils + Phosphate  (cytosol)

17. Cardiolipin synthase
   0.02 Phosphatidylglycerol B subtils => 0.01 Cardiolipin B subtilis + Glycerol  (cytosol)
   Genes: clsB or clsC or clsA

18. Lysylphosphatidylglycerol synthesis
   ATP + L-Lysine + 0.01 Phosphatidylglycerol B subtils => AMP + H+ + 0.01 Lysylphophatidylglycerol + Diphosphate  (cytosol)
   Genes: BG12900

19. CDPdiacylglycerol serine O phosphatidyltransferase
   0.01 CDPdiacylglycerol B subtilis + L-Serine => CMP + H+ + 0.01 Phosphatidylserine B subtilis  (cytosol)
   Genes: pssA

20. Phosphatidylserine decarboxylase
   0.01 Phosphatidylserine B subtilis => CO2 + 0.01 Phosphatidylethanolamine B subtilis  (cytosol)
   Genes: psd

21. Glycerol 3 phosphate O acyltransferase
   0.07 Iso C170 CoA + 0.17 Anteiso C170 CoA + 0.01 Iso C140 CoA + 0.2 Iso C150 CoA + 0.34 Anteiso C150 CoA + 0.05 Iso C160 CoA + Glycerol 3-phosphate + 0.1 Palmitoyl-CoA (n-C16:0CoA) + 0.03 Stearyl CoA n C180CoA + 0.03 Tetradecanoyl-CoA (n-C14:0CoA) => 0.01 1 Acyl sn glycerol 3 phsophate + CoA  (cytosol)

22. Fatty acid  CoA ligase  Iso C150
   ATP + CoA + Fatty acid (Iso-C15:0) <=> AMP + Iso C150 CoA + Diphosphate  (cytosol)
   Genes: yhfT or ldeI or lcfA or lcfB

23. Acyl CoA dehydrogenase  decanoyl CoA, EC 1.3.99.3
   Decanoyl CoA + NAD+ <=> Trans-Dec-2-enoyl-CoA + H+ + NADH  (cytosol)
   Genes: acdA or mmgC

24. Acyl-CoA dehydrogenase (hexadecanoyl-CoA)
   NAD+ + Palmitoyl-CoA (n-C16:0CoA) <=> H+ + Trans-Hexadec-2-enoyl-CoA + NADH  (cytosol)
   Genes: mmgC or acdA

25. Fatty acid  CoA ligase  Iso C170
   ATP + CoA + Fatty acid (Iso-C17:0) <=> AMP + Iso C170 CoA + Diphosphate  (cytosol)
   Genes: yhfT or ldeI or lcfB or lcfA

26. Fatty acid  CoA ligase  anteiso C170
   ATP + CoA + Fatty acid (Anteiso-C17:0) <=> AMP + Anteiso C170 CoA + Diphosphate  (cytosol)
   Genes: lcfA or lcfB or yhfT or ldeI

27. Fatty acid  CoA ligase  anteiso C150
   ATP + CoA + Fatty acid (Anteiso-C15:0) <=> AMP + Anteiso C150 CoA + Diphosphate  (cytosol)
   Genes: lcfA or ldeI or yhfT or lcfB

28. Fatty acid  CoA ligase  Iso C160
   ATP + CoA + Fatty acid (iso-C16:0) <=> AMP + Iso C160 CoA + Diphosphate  (cytosol)
   Genes: lcfB or yhfT or ldeI or lcfA